Nitrogen metabolism in Methylocystis bryophila
Subsystem of mbry_add_from_modelseed_4.xml_model (xinlia/BuildGEM), a genome-scale metabolic model of Methylocystis bryophila. It holds 8 reactions.
The model file names no subsystems; reactions are grouped by the subsystem or pathway that their identifiers have in BiGG, VMH, KEGG or MetaCyc, so a group may be only a fragment of its pathway.

- H2O + NAD + NH3 => Hydroxylamine + NADH + 2 H+ in the cytosol. ammonia:NAD+ oxidoreductase (EC 1.7.1.10, 1.7.99.1), no gene assigned. Rhea 20584; KEGG R00143; MetaNetX MNXR100556.
- 2 H2O + 3 NADP + NH3 => 3 NADPH + 4 H+ + Nitrite in the cytosol. Nitrite reductase (NAD(P)H) (EC 1.7.1.4), no gene assigned. Rhea 24635; KEGG R00789; MetaNetX MNXR102063.
- Ethylnitronate + O2 + H+ + FMNH2 <=> H2O + FMN + Acetaldehyde + Nitrite in the cytosol. ethylnitronate:oxygen 2-oxidoreductase (nitrite-forming) (EC 1.13.12.16), no gene assigned. KEGG R00025; MetaNetX MNXR106342.
- Nitrite + H2O + A <=> Nitrate + AH2 in the cytosol. nitrite:acceptor oxidoreductase (EC 1.7.99.4), no gene assigned. Rhea 21071; KEGG R00798; MetaNetX MNXR106691.
- O2 + NH3 + QH2 => H2O + H+ + Hydroxylamine + Q in the cytosol. ammonia,ubiquinol:oxygen oxidoreductase (EC 1.14.99.39), no gene assigned. KEGG R00148; MetaNetX MNXR142574, MNXR106410.
- N2 + 16 H2O + 16 ATP + 8 Reducedferredoxin => H2 + 16 ADP + 16 Phosphate + 2 NH3 + 6 H+ + 8 Oxidizedferredoxin in the cytosol. reduced ferredoxin:dinitrogen oxidoreductase (ATP-hydrolysing) (EC 1.18.6.1), no gene assigned. KEGG R05185; MetaNetX MNXR109381.
- H+ + H2CO3 => H2O + CO2 in the cytosol. carbonate hydro-lyase (carbon-dioxide-forming) (EC 4.2.1.1), no gene assigned. Rhea 10751; KEGG R10092, R00132; MetaNetX MNXR100482, MNXR138493.
- 2 H2O + 3 NAD + NH3 => 3 NADH + 4 H+ + Nitrite in the cytosol. ammonium-hydroxide:NADP+ oxidoreductase (EC 1.6.6.-, 1.7.1.15, 1.7.1.4), no gene assigned. Rhea 24631; KEGG R00787; MetaNetX MNXR102062.